Lysine biosynthesis - Francisella tularensis subsp. holarctica LVS
KEGG pathway ftl00300
Organism: Francisella tularensis subsp. holarctica LVS (Prokaryotes > Bacteria > other Gammaproteobacteria > Francisella)
Derived from the reference map by orthology, which does not show that the pathway is active here.
Class: Metabolism > Amino acid metabolism

Reactions
4-Phospho-L-aspartate => L-Aspartate 4-semialdehyde. L-Aspartate 4-semialdehyde + Orthophosphate + NADP+ <=> 4-Phospho-L-aspartate + NADPH + H+ (R02291, EC 1.2.1.11). Catalysed by aspartate-semialdehyde dehydrogenase: FTL_0494.
meso-2,6-Diaminoheptanedioate => L-Lysine. meso-2,6-Diaminoheptanedioate <=> L-Lysine + CO2 (R00451, EC 4.1.1.20). Catalysed by diaminopimelate decarboxylase: FTL_1834, FTL_0272.
meso-2,6-Diaminoheptanedioate => UDP-N-acetylmuramoyl-L-alanyl-gamma-D-glutamyl-meso-2,6-diaminopimelate. ATP + UDP-N-acetylmuramoyl-L-alanyl-D-glutamate + meso-2,6-Diaminoheptanedioate <=> ADP + Orthophosphate + UDP-N-acetylmuramoyl-L-alanyl-gamma-D-glutamyl-meso-2,6-diaminopimelate (R02788, EC 6.3.2.13). Catalysed by UDP-N-acetylmuramoyl-L-alanyl-D-glutamate--2,6-diaminopimelate ligase: FTL_0490.
UDP-N-acetylmuramoyl-L-alanyl-gamma-D-glutamyl-meso-2,6-diaminopimelate => UDP-N-acetylmuramoyl-L-alanyl-D-glutamyl-6-carboxy-L-lysyl-D-alanyl-D-alanine. ATP + UDP-N-acetylmuramoyl-L-alanyl-gamma-D-glutamyl-meso-2,6-diaminopimelate + D-Alanyl-D-alanine <=> ADP + Orthophosphate + UDP-N-acetylmuramoyl-L-alanyl-D-glutamyl-6-carboxy-L-lysyl-D-alanyl-D-alanine (R04617, EC 6.3.2.10). Catalysed by UDP-N-acetylmuramoyl-tripeptide--D-alanyl-D-alanine ligase: FTL_0492.
